504 (emmaatlls/git_repository_emma): Reactions with no subsystem
Organism: an organism or community that the file does not name
327 reactions and 10 genes.

1. Phosphoadenylyl selenate reductase  thioredoxin (ADSELR)
   3'-Phosphoadenylylselenate + Reduced thioredoxin → 2 H+ + Adenosine 3',5'-bisphosphate + Selenite + Oxidized thioredoxin  (cytosol)
   Genes: BJFLDI_00111 or BJFLDI_01765

2. Catalase  periplasm (CATpp)
   2 Hydrogen peroxide → 2 H2O + O2  (periplasm)
   Genes: BJFLDI_00780

3. Carboxylic acid dissociation (H2CO3D2)
   H+ + Bicarbonate ⇌ Carbonic acid  (cytosol)
   Genes: none (spontaneous)

4. 2--hydroxyphenylacetate hydroxylase (HPHACA)
   2-Hydroxyphenylacetate + H+ + NADH + O2 → H2O + Homogentisate + NAD+  (cytosol)

5. NADH peroxidase (NADHPO), EC 1.11.1.1
   Hydrogen peroxide + H+ + NADH → 2 H2O + NAD+  (cytosol)
   Genes: BJFLDI_02314 and BJFLDI_02315

6. Ornithine cyclodeaminase (ORNCD_1)
   L Ornithine → H+ + Ammonia + L-Proline  (cytosol)
   Genes: BJFLDI_05613

7. Biomass reaction (Growth)
   0.000223 10-Formyltetrahydrofolate [cytosol] + 0.513689 L-Alanine [cytosol] + 0.000223 S-Adenosyl-L-methionine [cytosol] + 0.295792 L-Arginine [cytosol] + 0.241055 L-Asparagine [cytosol] + 0.241055 L-Aspartate [cytosol] + 54.1248 ATP [cytosol] + 0.005205 Calcium [cytosol] + 0.005205 Chloride [cytosol] + 0.000576 CoA [cytosol] + 0.0001 Co2+ [cytosol] + 0.133508 CTP [cytosol] + 0.000709 Copper [cytosol] + 0.09158 L-Cysteine [cytosol] + 0.026166 DATP [cytosol] + 0.027017 DCTP [cytosol] + 0.027017 DGTP [cytosol] + 0.026166 DTTP [cytosol] + 0.000223 FAD [cytosol] + 0.006715 Fe2+ [cytosol] + 0.007808 Iron (Fe3+) [cytosol] + 0.26316 L-Glutamine [cytosol] + 0.26316 L-Glutamate [cytosol] + 0.612638 Glycine [cytosol] + 0.215096 GTP [cytosol] + 48.6015 H2O [cytosol] + 0.094738 L-Histidine [cytosol] + 0.290529 L-Isoleucine [cytosol] + 0.195193 Potassium [cytosol] + 0.019456 KDO(2)-lipid IV(A) [periplasm] + 0.450531 L-Leucine [cytosol] + 0.343161 L-Lysine [cytosol] + 0.153686 L-Methionine [cytosol] + 0.008675 Magnesium [cytosol] + 0.000223 5,10-Methylenetetrahydrofolate [cytosol] + 0.000691 Manganese [cytosol] + 0.0001 Menaquinol 8 [cytosol] + 0.013894 Two disacharide linked murein units, pentapeptide crosslinked tetrapeptide (A2pm->D-ala) (middle of chain) [periplasm] + 0.001831 NAD+ [cytosol] + 0.000447 NADP+ [cytosol] + 0.017868 Phosphatidylethanolamine (dihexadecanoyl, n-C16:0) [cytosol] + 0.045946 Phosphatidylethanolamine (dihexadecanoyl, n-C16:0) [periplasm] + 0.054154 Phosphatidylethanolamine (dihexadec-9enoyl, n-C16:1) [cytosol] + 0.02106 Phosphatidylethanolamine (dihexadec-9enoyl, n-C16:1) [periplasm] + 0.185265 L-Phenylalanine [cytosol] + 0.000223 Protoheme [cytosol] + 0.221055 L-Proline [cytosol] + 0.000223 Pyridoxal 5'-phosphate [cytosol] + 0.000223 Riboflavin C17H20N4O6 [cytosol] + 0.215792 L-Serine [cytosol] + 0.000223 Siroheme [cytosol] + 0.004338 Sulfate [cytosol] + 0.000223 5,6,7,8-Tetrahydrofolate [cytosol] + 0.000223 Thiamine diphosphate [cytosol] + 0.253687 L-Threonine [cytosol] + 0.056843 L-Tryptophan [cytosol] + 0.137896 L-Tyrosine [cytosol] + 0.144104 UTP [cytosol] + 0.423162 L-Valine [cytosol] + 0.000341 Zinc [cytosol] → 53.95 ADP [cytosol] + 53.95 H+ [cytosol] + 53.9457 Phosphate [cytosol] + 0.773903 Diphosphate [cytosol]

8. PDC
   2-(alpha-Hydroxyethyl)thiamine diphosphate ⇌ Acetaldehyde + Thiamine diphosphate  (cytosol)
   Genes: BJFLDI_02320

9. L-threonine deaminase (THRD_L_1)
   L-Threonine → 2-Oxobutanoate + H+ + Ammonia  (cytosol)
   Genes: BJFLDI_03064

10. Aromatic amino acid aminotransferase tryptophan (aratry2)
   (S)-3-Methyl-2-oxopentanoate + L-Tryptophan ⇌ L-Isoleucine + Indolepyruvate  (cytosol)

11. 1,4-alpha-D-glucan exchange (EX_14glucan_e), EC 2.4.1.161
   1,4-alpha-D-glucan ⇌  (extracellular space)

12. 2',3'-Cyclic AMP exchange (EX_23camp_e)
   2',3'-Cyclic AMP ⇌  (extracellular space)

13. 2',3'-Cyclic CMP exchange (EX_23ccmp_e)
   2',3'-Cyclic CMP ⇌  (extracellular space)

14. 2',3'-Cyclic GMP exchange (EX_23cgmp_e)
   2',3'-Cyclic GMP ⇌  (extracellular space)

15. 2',3'-Cyclic UMP exchange (EX_23cump_e)
   2',3'-Cyclic UMP ⇌  (extracellular space)

16. 2 5 diketo D gluconate exchange (EX_25dkglcn_e)
   2,5-diketo-D-gluconate ⇌  (extracellular space)

17. N  2 methyl 3 5 dinitrophenyl  4 methyl 3 5 dinitroaniline exchange (EX_2m35mdntha_e)
   N 2 methyl 3 5 dinitrophenyl 4 methyl 3 5 dinitroaniline ⇌  (extracellular space)

18. 2 Phosphoglycolate exchange (EX_2pglyc_e)
   2-Phosphoglycolate ⇌  (extracellular space)

19. EX 34dhbz LPAREN e RPAREN (EX_34dhbz_e)
   3,4-Dihydroxybenzoate ⇌  (extracellular space)

20. N N bis 3 5 dinitrotolyl  amine exchange (EX_35dnta_e)
   N N bis 3 5 dinitrotolyl amine ⇌  (extracellular space)

21. 3 Hydroxy 4 acetylthiobutanoic acid exchange (EX_3h4atb_e)
   3 Hydroxy 4 acetylthiobutanoic acid ⇌  (extracellular space)

22. 3-Methylbutanoic acid exchange (EX_3mb_e)
   3-Methylbutanoic acid ⇌  (extracellular space)

23. 4-Aminobutanoate exchange (EX_4abut_e)
   4-Aminobutanoate ⇌  (extracellular space)

24. Exchange of 4-ammoniobutanal (EX_4abutn_e)
   4-Aminobutanal ⇌  (extracellular space)

25. 4-Hydroxy-benzyl alcohol exchange (EX_4hba_e)
   4-Hydroxy-benzyl alcohol ⇌  (extracellular space)

26. 4-Hydroxybenzaldehyde exchange (EX_4hbald_e)
   4-Hydroxybenzaldehyde ⇌  (extracellular space)

27. EX 4hbz LPAREN e RPAREN (EX_4hbz_e)
   4-Hydroxybenzoate ⇌  (extracellular space)

28. 4 Oxopentanoate exchange (EX_4oxptn_e)
   4 Oxopentanoate ⇌  (extracellular space)

29. EX_5drib_e
   5'-deoxyribose ⇌  (extracellular space)

30. EX_5mdru1p_e
   5-Methylthio-5-deoxy-D-ribulose 1-phosphate ⇌  (extracellular space)

31. Exchange of 5-oxoprolinate (EX_5oxpro_e)
   5-Oxoproline ⇌  (extracellular space)

32. 6 acetylthiohexanoic acid exchange (EX_6atha_e)
   6 acetylthiohexanoic acid ⇌  (extracellular space)

33. 6 Hydroxynicotinate exchange (EX_6hnac_e)
   6-Hydroxynicotinate ⇌  (extracellular space)

34. L-alanine-L-glutamate exchange (EX_LalaLglu_e)
   L-alanine-L-glutamate ⇌  (extracellular space)

35. Alpha L Arabinan exchange (EX_Larab_e)
   Alpha L Arabinan ⇌  (extracellular space)

36. L-Cysteate exchange (EX_Lcyst_e)
   L-Cysteate ⇌  (extracellular space)

37. R  3 Hydroxy 10 phenyldecanoic acid exchange (EX_R_3hpdeca_e)
   3 Hydroxy 10 phenyldecanoic acid ⇌  (extracellular space)

38. R  3 Hydroxy 9 phenylnonanoic acid exchange (EX_R_3hpnona_e)
   3 Hydroxy 9 phenylnonanoic acid ⇌  (extracellular space)

39. EX_abg4_e
   4-aminobenzoate-glutamate ⇌  (extracellular space)

40. Acetate exchange (EX_ac_e)
   Acetate ⇌  (extracellular space)

41. Acetoacetate exchange (EX_acac_e)
   Acetoacetate ⇌  (extracellular space)

42. Acetaldehyde exchange (EX_acald_e)
   Acetaldehyde ⇌  (extracellular space)

43. N-Acetyl-D-glucosamine exchange (EX_acgam_e)
   N-Acetyl-D-glucosamine ⇌  (extracellular space)

44. N-Acetyl-D-mannosamine exchange (EX_acmana_e)
   N-Acetyl-D-mannosamine ⇌  (extracellular space)

45. N-Acetylneuraminate exchange (EX_acnam_e)
   N-Acetylneuraminate ⇌  (extracellular space)

46. Cisaconitate exchange (EX_acon_C_e)
   Cis-Aconitate ⇌  (extracellular space)

47. EX actn R LPAREN e RPAREN (EX_actn__R_e)
   R Acetoin ⇌  (extracellular space)

48. Adenine exchange (EX_ade_e)
   Adenine ⇌  (extracellular space)

49. Adenosine exchange (EX_adn_e)
   Adenosine ⇌  (extracellular space)

50. Agmatine exchange (EX_agm_e)
   Agmatine ⇌  (extracellular space)

51. Ala L asp L exchange (EX_ala_L_asp__L_e)
   Ala L asp L ⇌  (extracellular space)

52. Ala L glu L exchange (EX_ala_L_glu__L_e)
   Ala L glu L ⇌  (extracellular space)

53. L-Alanine exchange (EX_ala__L_e)
   L-Alanine ⇌  (extracellular space)

54. D-Alanyl-D-alanine exchange (EX_alaala_e)
   D-Alanyl-D-alanine ⇌  (extracellular space)

55. L alaninylhistidine exchange (EX_alahis_e)
   L alaninylhistidine ⇌  (extracellular space)

56. L alaninylleucine exchange (EX_alaleu_e)
   L alaninylleucine ⇌  (extracellular space)

57. L alaninylthreonine exchange (EX_alathr_e)
   L alaninylthreonine ⇌  (extracellular space)

58. L alaninyltryptophan exchange (EX_alatrp_e)
   L alaninyltryptophan ⇌  (extracellular space)

59. Alginate  5 units of  D mannuronate completelly acetylated  exchange (EX_algac__M_e)
   Alginate 5 units of D mannuronate completelly acetylated ⇌  (extracellular space)

60. Allantoin exchange (EX_alltn_e)
   Allantoin ⇌  (extracellular space)

61. AMP exchange (EX_amp_e)
   AMP ⇌  (extracellular space)

62. L-Arabinose exchange (EX_arab__L_e)
   L-Arabinose ⇌  (extracellular space)

63. 4-Hydroxy-benzyl alcohol exchange (EX_arbt6p_e)
   Arbutin 6-phosphate ⇌  (extracellular space)

64. Arbutin exchange (EX_arbt_e)
   Arbutin ⇌  (extracellular space)

65. L-Arginine exchange (EX_arg__L_e)
   L-Arginine ⇌  (extracellular space)

66. L-Ascorbate exchange (EX_ascb__L_e)
   L-Ascorbate ⇌  (extracellular space)

67. L-Asparagine exchange (EX_asn__L_e)
   L-Asparagine ⇌  (extracellular space)

68. Arsenite exchange (EX_aso3_e)
   Arsenite ⇌  (extracellular space)

69. Arsenate exchange (EX_aso4_e)
   Arsenate ⇌  (extracellular space)

70. L-Aspartate exchange (EX_asp__L_e)
   L-Aspartate ⇌  (extracellular space)

71. Biotin exchange (EX_btn_e)
   Biotin ⇌  (extracellular space)

72. Butyrate (n-C4:0) exchange (EX_but_e)
   Butyrate (n-C4:0) ⇌  (extracellular space)

73. Butanesulfonate exchange (EX_buts_e)
   Butanesulfonate ⇌  (extracellular space)

74. Butanesulfonate exchange (EX_butso3_e)
   Butanesulfonate ⇌  (extracellular space)

75. Benzoate exchange (EX_bz_e)
   Benzoate ⇌  (extracellular space)

76. Calcium exchange (EX_ca2_e), EC 3.6.3.8
   Calcium ⇌  (extracellular space)

77. Cellobiose exchange (EX_cellb_e)
   Cellobiose ⇌  (extracellular space)

78. Cys-Gly exchange (EX_cgly_e)
   Cys Gly ⇌  (extracellular space)

79. Choline exchange (EX_chol_e)
   Choline ⇌  (extracellular space)

80. Chorismate exchange (EX_chor_e)
   Chorismate ⇌  (extracellular space)

81. Cholesterol exchange (EX_chsterol_e)
   Chsterol c ⇌  (extracellular space)

82. Chitobiose exchange (EX_chtbs_e)
   N,N'-diacetylchitobiose ⇌  (extracellular space)

83. Trans Cinnamate exchange (EX_cinnm_e)
   Trans-Cinnamate ⇌  (extracellular space)

84. Citrate exchange (EX_cit_e)
   Citrate ⇌  (extracellular space)

85. Chloride exchange (EX_cl_e)
   Chloride ⇌  (extracellular space)

86. Carboxymycobactin T  R8 carbon  final carbon is carboxyl group  exchange (EX_cmcbtt_e)
   Carboxymycobactin T (R=8 carbon, final carbon is carboxyl group) ⇌  (extracellular space)

87. CMP exchange (EX_cmp_e)
   CMP ⇌  (extracellular space)

88. CO2 exchange (EX_co2_e)
   CO2 ⇌  (extracellular space)

89. Co2+ exchange (EX_cobalt2_e)
   Co2+ ⇌  (extracellular space)

90. Coprogen exchange (EX_cpgn_e)
   Coprogen ⇌  (extracellular space)

91. Coprogen unloaded (no Fe(III)) exchange (EX_cpgn_un_e)
   Coprogen unloaded (no Fe(III)) ⇌  (extracellular space)

92. L-Carnitine exchange (EX_crn_e)
   L-Carnitine ⇌  (extracellular space)

93. Cu2+ exchange (EX_cu2_e)
   Copper ⇌  (extracellular space)

94. Hydrogen cyanide exchange (EX_cyan_e)
   Hydrogen cyanide ⇌  (extracellular space)

95. L-Cysteine exchange (EX_cys__L_e)
   L-Cysteine ⇌  (extracellular space)

96. Cytidine exchange (EX_cytd_e)
   Cytidine ⇌  (extracellular space)

97. Deoxyadenosine exchange (EX_dad_2_e)
   Deoxyadenosine ⇌  (extracellular space)

98. DAMP exchange (EX_damp_e)
   DAMP ⇌  (extracellular space)

99. Decanoate (n-C10:0) exchange (EX_dca_e)
   Decanoate (n-C10:0) ⇌  (extracellular space)

100. DCMP exchange (EX_dcmp_e)
   DCMP ⇌  (extracellular space)

101. Deoxycytidine exchange (EX_dcyt_e)
   Deoxycytidine ⇌  (extracellular space)

102. Dodecanoate (n-C12:0) exchange (EX_ddca_e)
   Dodecanoate (n-C12:0) ⇌  (extracellular space)

103. Dextrin exchange (EX_dextrin_e)
   Dextrin ⇌  (extracellular space)

104. DGMP exchange (EX_dgmp_e)
   DGMP ⇌  (extracellular space)

105. Deoxyguanosine exchange (EX_dgsn_e)
   Deoxyguanosine ⇌  (extracellular space)

106. DIMP exchange (EX_dimp_e)
   DIMP C10H12N4O7P ⇌  (extracellular space)

107. Deoxyinosine exchange (EX_din_e)
   Deoxyinosine ⇌  (extracellular space)

108. Dimethyl sulfide exchange (EX_dms_e)
   Dimethyl sulfide ⇌  (extracellular space)

109. Dimethyl sulfoxide exchange (EX_dmso_e)
   Dimethyl sulfoxide ⇌  (extracellular space)

110. Deoxy D Ribose exchange (EX_drib_e)
   Deoxyribose ⇌  (extracellular space)

111. DTMP exchange (EX_dtmp_e)
   DTMP ⇌  (extracellular space)

112. DUMP exchange (EX_dump_e)
   DUMP ⇌  (extracellular space)

113. Deoxyuridine exchange (EX_duri_e)
   Deoxyuridine ⇌  (extracellular space)

114. Enterochelin exchange (EX_enter_e)
   Enterochelin ⇌  (extracellular space)

115. Ethanesulfonate exchange (EX_eths_e)
   Ethanesulfonate ⇌  (extracellular space)

116. Ethanesulfonate exchange (EX_ethso3_e)
   Ethanesulfonate ⇌  (extracellular space)

117. Ethanol exchange (EX_etoh_e)
   Ethanol ⇌  (extracellular space)

118. Formaldehyde exchange (EX_fald_e)
   Formaldehyde ⇌  (extracellular space)

119. Iron III  chelated carboxymycobactin T  R8 carbon  final carbon is carboxyl group  exchange (EX_fcmcbtt_e)
   Iron(III) chelated carboxymycobactin T (R=8 carbon, final carbon is carboxyl group) ⇌  (extracellular space)

120. Fe2+ exchange (EX_fe2_e)
   Fe2+ ⇌  (extracellular space)

121. Fe3+ exchange (EX_fe3_e)
   Iron (Fe3+) ⇌  (extracellular space)

122. Fe(III)dicitrate exchange (EX_fe3dcit_e)
   Fe(III)dicitrate ⇌  (extracellular space)

123. 2-3-dihydroxybenzoylserine trimer-Fe-III Exchange (EX_fe3dhbzs3_e)
   2-3-dihydroxybenzoylserine trimer-Fe-III ⇌  (extracellular space)

124. Ferrypyoverdine  P putida KT2440 specific  exchange (EX_fe3pyovd_kt_e)
   Ferrypyoverdine P putida KT2440 specific ⇌  (extracellular space)

125. Fe-enterobactin exchange (EX_feenter_e)
   Fe-enterobactin ⇌  (extracellular space)

126. EX fol LPAREN e RPAREN (EX_fol_e)
   Folate ⇌  (extracellular space)

127. Formate exchange (EX_for_e)
   Formate ⇌  (extracellular space)

128. D-Fructose exchange (EX_fru_e)
   D-Fructose ⇌  (extracellular space)

129. Fumarate exchange (EX_fum_e)
   Fumarate ⇌  (extracellular space)

130. Sn-Glycero-3-phosphocholine exchange (EX_g3pc_e)
   Sn-Glycero-3-phosphocholine ⇌  (extracellular space)

131. Sn-Glycero-3-phospho-1-inositol exchange (EX_g3pi_e)
   Sn-Glycero-3-phospho-1-inositol ⇌  (extracellular space)

132. Glycerophosphoserine exchange (EX_g3ps_e)
   Glycerophosphoserine ⇌  (extracellular space)

133. Beta D-Galactose exchange (EX_gal_bD_e)
   Beta D-Galactose ⇌  (extracellular space)

134. D-Galactose exchange (EX_gal_e)
   D-Galactose ⇌  (extracellular space)

135. D-Galactonate exchange (EX_galctn__D_e)
   D-Galactonate ⇌  (extracellular space)

136. L-Galactonate exchange (EX_galctn__L_e)
   L-Galactonate ⇌  (extracellular space)

137. D Galactarate exchange (EX_galctr__D_e)
   D Galactarate ⇌  (extracellular space)

138. Galactitol exchange (EX_galt_e)
   Galactitol ⇌  (extracellular space)

139. D-Galacturonate exchange (EX_galur_e)
   D-Galacturonate ⇌  (extracellular space)

140. D-Glucosamine exchange (EX_gam_e)
   D-Glucosamine ⇌  (extracellular space)

141. D-Glucose exchange (EX_glc__D_e)
   D-Glucose ⇌  (extracellular space)

142. EX_glc__aD_e
   Alpha D-glucose ⇌  (extracellular space)

143. D-Gluconate exchange (EX_glcn_e)
   D-Gluconate ⇌  (extracellular space)

144. D-Glucarate exchange (EX_glcr_e)
   D-Glucarate ⇌  (extracellular space)

145. D-Glucuronate exchange (EX_glcur_e)
   D-Glucuronate ⇌  (extracellular space)

146. L-Glutamine exchange (EX_gln__L_e)
   L-Glutamine ⇌  (extracellular space)

147. L-Glutamate exchange (EX_glu__L_e)
   L-Glutamate ⇌  (extracellular space)

148. Beta-1,3/1,4-glucan (Barley, n=4, Glc beta1->3,4 Glc) exchange (EX_glucan4_e)
   Beta-1,3/1,4-glucan (Barley, n=4, Glc beta1->3,4 Glc) ⇌  (extracellular space)

149. Beta-1,3/1,4-glucan (Barley, n=6, Glc beta1->3,4 Glc) exchange (EX_glucan6_e)
   Beta-1,3/1,4-glucan (Barley, n=6, Glc beta1->3,4 Glc) ⇌  (extracellular space)

150. Gly asn L exchange (EX_gly_asn__L_e)
   Gly asn L ⇌  (extracellular space)

151. Gly asp L exchange (EX_gly_asp__L_e)
   Gly asp L ⇌  (extracellular space)

152. Glycine exchange (EX_gly_e)
   Glycine ⇌  (extracellular space)

153. Gly glu L exchange (EX_gly_glu__L_e)
   Gly glu L ⇌  (extracellular space)

154. Gly pro L exchange (EX_gly_pro__L_e)
   Gly pro L C7H12N2O3 ⇌  (extracellular space)

155. Glycine betaine exchange (EX_glyb_e)
   Glycine betaine ⇌  (extracellular space)

156. Glycerol 2-phosphate exchange (EX_glyc2p_e)
   Glycerol 2-phosphate ⇌  (extracellular space)

157. Glycerol 3-phosphate exchange (EX_glyc3p_e)
   Glycerol 3-phosphate ⇌  (extracellular space)

158. Glycerol exchange (EX_glyc_e)
   Glycerol ⇌  (extracellular space)

159. L glycinylglutamine exchange (EX_glygln_e)
   L glycinylglutamine ⇌  (extracellular space)

160. L glycinylglutamate exchange (EX_glyglu_e)
   L glycinylglutamate ⇌  (extracellular space)

161. L Glycinylmethionine exchange (EX_glymet_e)
   L Glycinylmethionine ⇌  (extracellular space)

162. Exchange reaction for glycylphenylalaine (EX_glyphe_e)
   Glycylphenylalanine ⇌  (extracellular space)

163. L glycinylserine exchange (EX_glyser_e)
   L glycinylserine ⇌  (extracellular space)

164. GMP exchange (EX_gmp_e)
   GMP ⇌  (extracellular space)

165. Guanosine exchange (EX_gsn_e)
   Guanosine ⇌  (extracellular space)

166. Oxidized glutathione exchange (EX_gthox_e)
   Oxidized glutathione ⇌  (extracellular space)

167. Reduced glutathione exchange (EX_gthrd_e)
   Reduced glutathione ⇌  (extracellular space)

168. Guanine exchange (EX_gua_e)
   Guanine ⇌  (extracellular space)

169. H2 exchange (EX_h2_e)
   Hydrogen ⇌  (extracellular space)

170. Hydrogen peroxide exchange (EX_h2o2_e)
   Hydrogen peroxide ⇌  (extracellular space)

171. H2O exchange (EX_h2o_e)
   H2O ⇌  (extracellular space)

172. Hydrogen sulfide exchange (EX_h2s_e)
   Hydrogen sulfide ⇌  (extracellular space)

173. H+ exchange (EX_h_e)
   H+ ⇌  (extracellular space)

174. EX hco3 LPAREN e RPAREN (EX_hco3_e)
   Bicarbonate ⇌  (extracellular space)

175. Hexadecanoate (n-C16:0) exchange (EX_hdca_e)
   Hexadecanoate (n-C16:0) ⇌  (extracellular space)

176. Hexadecenoate (n-C16:1) exchange (EX_hdcea_e)
   Hexadecenoate (n-C16:1) ⇌  (extracellular space)

177. Hexanesulfonate exchange (EX_hexs_e)
   Hexanesulfonate ⇌  (extracellular space)

178. EX_hia_e
   3-[(3aS,4S,5R,7aS)-5-hydroxy-7a-methyl-1-oxo-octahydro-1H-indene-4-carboxylate ⇌  (extracellular space)

179. L-Histidine exchange (EX_his__L_e)
   L-Histidine ⇌  (extracellular space)

180. L histidinylglycine exchange (EX_hisgly_e)
   L histidinylglycine ⇌  (extracellular space)

181. L histidinylhistidine exchange (EX_hishis_e)
   L histidinylhistidine ⇌  (extracellular space)

182. L-Homoserine exchange (EX_hom__L_e)
   L-Homoserine ⇌  (extracellular space)

183. Heptanoate exchange (EX_hpta_e)
   Heptanoate ⇌  (extracellular space)

184. Hexanoate (n-C6:0) exchange (EX_hxa_e)
   Hexanoate (n-C6:0) ⇌  (extracellular space)

185. Hypoxanthine exchange (EX_hxan_e)
   Hypoxanthine ⇌  (extracellular space)

186. Isobutyrate exchange (EX_ibt_e)
   Isobutyrate ⇌  (extracellular space)

187. Isocitrate exchange (EX_icit_e)
   Isocitrate ⇌  (extracellular space)

188. L-Isoleucine exchange (EX_ile__L_e)
   L-Isoleucine ⇌  (extracellular space)

189. IMP exchange (EX_imp_e)
   IMP ⇌  (extracellular space)

190. EX ind3ac LPAREN e RPAREN (EX_ind3ac_e)
   Indole 3 acetate ⇌  (extracellular space)

191. Indole exchange (EX_indole_e)
   Indole ⇌  (extracellular space)

192. Myo-Inositol exchange (EX_inost_e)
   Myo-Inositol ⇌  (extracellular space)

193. Inosine exchange (EX_ins_e)
   Inosine ⇌  (extracellular space)

194. Isethionic acid exchange (EX_isetac_e)
   Isethionic acid ⇌  (extracellular space)

195. EX_istfrnA_e
   Iron bound extracellular staphyloferrin A ⇌  (extracellular space)

196. Isethionate exchange (EX_istnt_e)
   Isethionate ⇌  (extracellular space)

197. K+ exchange (EX_k_e)
   Potassium ⇌  (extracellular space)

198. D-lactate exchange (EX_lac__D_e)
   D-Lactate ⇌  (extracellular space)

199. L-Lactate exchange (EX_lac__L_e)
   L-Lactate ⇌  (extracellular space)

200. Lactose exchange (EX_lcts_e)
   Lactose ⇌  (extracellular space)

201. D Leucine exchange (EX_leu__D_e)
   D Leucine ⇌  (extracellular space)

202. L-Leucine exchange (EX_leu__L_e)
   L-Leucine ⇌  (extracellular space)

203. Exchange reaction for leucylleucine (EX_leuleu_e)
   Leucylleucine ⇌  (extracellular space)

204. Laminaribiose exchange (EX_lmn2_e)
   Laminaribiose ⇌  (extracellular space)

205. Linoleic acid (all cis C18:2) exchange (EX_lnlc_e)
   Linoleic acid (all cis C18:2) n-6 ⇌  (extracellular space)

206. L-Lysine exchange (EX_lys__L_e)
   L-Lysine ⇌  (extracellular space)

207. EX m xyl LPAREN e RPAREN (EX_m_xyl_e)
   M-Xylene ⇌  (extracellular space)

208. D-Malate exchange (EX_mal__D_e)
   D-Malate ⇌  (extracellular space)

209. L-Malate exchange (EX_mal__L_e)
   L-Malate ⇌  (extracellular space)

210. Maltose exchange (EX_malt_e)
   Maltose ⇌  (extracellular space)

211. EX malthp LPAREN e RPAREN (EX_malthp_e)
   Maltoheptaose ⇌  (extracellular space)

212. Maltotriose exchange (EX_malttr_e)
   Maltotriose ⇌  (extracellular space)

213. Maltotetraose exchange (EX_maltttr_e)
   Maltotetraose ⇌  (extracellular space)

214. D-Mannose exchange (EX_man_e)
   D-Mannose ⇌  (extracellular space)

215. Mannotetraose exchange (EX_manttr_e)
   Mannotetraose ⇌  (extracellular space)

216. Melibiose exchange (EX_melib_e)
   Melibiose ⇌  (extracellular space)

217. Methanol exchange (EX_meoh_e)
   Methanol ⇌  (extracellular space)

218. Met L ala L exchange (EX_met_L_ala__L_e)
   Met L ala L C8H16N2O3S ⇌  (extracellular space)

219. D-Methionine exchange (EX_met__D_e)
   D-Methionine ⇌  (extracellular space)

220. L-Methionine exchange (EX_met__L_e)
   L-Methionine ⇌  (extracellular space)

221. L methionine R oxide exchange (EX_metox__R_e)
   L methionine R oxide ⇌  (extracellular space)

222. L Methionine S oxide exchange (EX_metox_e)
   L Methionine S oxide ⇌  (extracellular space)

223. Mg exchange (EX_mg2_e)
   Magnesium ⇌  (extracellular space)

224. Mn2+ exchange (EX_mn2_e)
   Manganese ⇌  (extracellular space)

225. D-Mannitol 1-phosphate exchange (EX_mnl1p_e)
   D-Mannitol 1-phosphate ⇌  (extracellular space)

226. D-Mannitol exchange (EX_mnl_e)
   D-Mannitol ⇌  (extracellular space)

227. Molybdate exchange (EX_mobd_e)
   Molybdate ⇌  (extracellular space)

228. Methanesulfonate exchange (EX_mso3_e)
   Methanesulfonate ⇌  (extracellular space)

229. (2R,4S)-2-methyl-2,3,3,4-tetrahydroxytetrahydrofuran exchange (EX_mththf_e)
   (2R,4S)-2-methyl-2,3,3,4-tetrahydroxytetrahydrofuran ⇌  (extracellular space)

230. Nicotinate exchange (EX_nac_e)
   Nicotinate ⇌  (extracellular space)

231. Ammonia exchange (EX_nh4_e)
   Ammonium ⇌  (extracellular space)

232. NMN exchange (EX_nmn_e)
   NMN ⇌  (extracellular space)

233. Nitrite exchange (EX_no2_e)
   Nitrite ⇌  (extracellular space)

234. Nitrate exchange (EX_no3_e)
   Nitrate ⇌  (extracellular space)

235. Nitric oxide exchange (EX_no_e)
   Nitric oxide ⇌  (extracellular space)

236. Nonanoate exchange (EX_nona_e)
   Nonanoate ⇌  (extracellular space)

237. O2 exchange (EX_o2_e)
   O2 ⇌  (extracellular space)

238. Oxaloacetate exchange (EX_oaa_e), EC 5.3.2.2
   Oxaloacetate ⇌  (extracellular space)

239. Octadecanoate (n-C18:0) exchange (EX_ocdca_e)
   Octadecanoate (n-C18:0) ⇌  (extracellular space)

240. Octadecenoate (n-C18:1) exchange (EX_ocdcea_e)
   Octadecenoate (n-C18:1) ⇌  (extracellular space)

241. Octanoate (n-C8:0) exchange (EX_octa_e)
   Octanoate (n-C8:0) ⇌  (extracellular space)

242. Ornithine exchange (EX_orn_e)
   Ornithine ⇌  (extracellular space)

243. Orotate exchange (EX_orot_e)
   Orotate ⇌  (extracellular space)

244. Oxalate exchange (EX_oxa_e)
   Oxalate ⇌  (extracellular space)

245. EX p xyl LPAREN e RPAREN (EX_p_xyl_e)
   P-methyltoluene ⇌  (extracellular space)

246. Phenylacetaldehyde exchange (EX_pacald_e)
   Phenylacetaldehyde ⇌  (extracellular space)

247. Phenylethyl alcohol exchange (EX_pea_e)
   Phenylethyl alcohol ⇌  (extracellular space)

248. Phenethylamine exchange (EX_peamn_e)
   Phenethylamine ⇌  (extracellular space)

249. EX pentso3 LPAREN e RPAREN (EX_pentso3_e)
   Pentanesulfonate ⇌  (extracellular space)

250. L-Phenylalanine exchange (EX_phe__L_e)
   L-Phenylalanine ⇌  (extracellular space)

251. 10 Phenyldecanoic acid exchange (EX_phedca_e)
   10 Phenyldecanoic acid ⇌  (extracellular space)

252. 7 Phenylheptanoic acid exchange (EX_phehpa_e)
   7 Phenylheptanoic acid ⇌  (extracellular space)

253. 6 Phenylhexanoic acid exchange (EX_phehxa_e)
   6 Phenylhexanoic acid ⇌  (extracellular space)

254. Protoheme exchange (EX_pheme_e)
   Protoheme ⇌  (extracellular space)

255. 9 Phenylnonanoic acid exchange (EX_phenona_e)
   9 Phenylnonanoic acid ⇌  (extracellular space)

256. 8 Phenyloctanoic acid exchange (EX_pheocta_e)
   8 Phenyloctanoic acid ⇌  (extracellular space)

257. 5 phenylvaleric acid exchange (EX_phept_e)
   5 phenylvaleric acid ⇌  (extracellular space)

258. Phosphate exchange (EX_pi_e)
   Phosphate ⇌  (extracellular space)

259. EX pime LPAREN e RPAREN (EX_pime_e)
   Pimelate ⇌  (extracellular space)

260. Propionate exchange (EX_ppa_e)
   Propionate (n-C3:0) ⇌  (extracellular space)

261. L-Proline exchange (EX_pro__L_e)
   L-Proline ⇌  (extracellular space)

262. L-Prolinylglycine exchange (EX_progly_e)
   L-Prolinylglycine ⇌  (extracellular space)

263. EX_prohisglu_e
   Proline-histidine-glutamine tripeptide ⇌  (extracellular space)

264. Pentanoate exchange (EX_pta_e)
   Pentanoate ⇌  (extracellular space)

265. Putrescine exchange (EX_ptrc_e)
   Putrescine ⇌  (extracellular space)

266. Petroselaidic acid exchange (EX_ptsla_e)
   Petroselaidic acid ⇌  (extracellular space)

267. Pyridoxine exchange (EX_pydxn_e)
   Pyridoxine ⇌  (extracellular space)

268. Pyoverdine  P putida specific  exchange (EX_pyovd_kt_e)
   Pyoverdine P putida specific ⇌  (extracellular space)

269. Pyruvate exchange (EX_pyr_e)
   Pyruvate ⇌  (extracellular space)

270. Raffinose exchange (EX_raffin_e)
   Raffinose ⇌  (extracellular space)

271. D-Ribose exchange (EX_rib__D_e)
   D-Ribose ⇌  (extracellular space)

272. N-Ribosylnicotinamide Exchange (EX_rnam_e)
   N Ribosylnicotinamide ⇌  (extracellular space)

273. EX s LPAREN e RPAREN (EX_s_e)
   Sulfur ⇌  (extracellular space)

274. Salmochelin-S2-Fe-III Exchange (EX_salchs2fe_e)
   Salmochelin-S2-Fe-III ⇌  (extracellular space)

275. Salmochelin S4 exchange (EX_salchs4_e)
   Salmochelin-S4 ⇌  (extracellular space)

276. Salmochelin S4 Fe III exchange (EX_salchs4fe_e)
   Salmochelin-S4-Fe-III ⇌  (extracellular space)

277. Salmochelin SX exchange (EX_salchsx_e)
   Salmochelin-SX ⇌  (extracellular space)

278. D-Sorbitol exchange (EX_sbt__D_e)
   D-Sorbitol ⇌  (extracellular space)

279. Selenate exchange (EX_sel_e)
   Selenate ⇌  (extracellular space)

280. L-Serine exchange (EX_ser__L_e)
   L-Serine ⇌  (extracellular space)

281. EX_serglugly_e
   Serine-glutamine-glycine tripeptide ⇌  (extracellular space)

282. Siroheme exchange (EX_sheme_e)
   Siroheme ⇌  (extracellular space)

283. Shikimate exchange (EX_skm_e)
   Shikimate ⇌  (extracellular space)

284. Selenite exchange (EX_slnt_e)
   Selenite ⇌  (extracellular space)

285. Sulfite exchange (EX_so3_e)
   Sulfite ⇌  (extracellular space)

286. Sulfate exchange (EX_so4_e)
   Sulfate ⇌  (extracellular space)

287. Spermidine exchange (EX_spmd_e)
   Spermidine ⇌  (extracellular space)

288. EX_stfrnA_e
   Staphyloferrin A ⇌  (extracellular space)

289. Succinate exchange (EX_succ_e)
   Succinate ⇌  (extracellular space)

290. Sucrose exchange (EX_sucr_e)
   Sucrose ⇌  (extracellular space)

291. Sulfoacetate exchange (EX_sula_e)
   Sulfoacetate ⇌  (extracellular space)

292. Sulfoacetate exchange (EX_sulfac_e)
   Sulfoacetate ⇌  (extracellular space)

293. Taurine exchange (EX_taur_e)
   Taurine ⇌  (extracellular space)

294. Thiocyanate exchange (EX_tcynt_e)
   Thiocyanate ⇌  (extracellular space)

295. Tetrathionate exchange (EX_tet_e)
   Tetrathionate ⇌  (extracellular space)

296. EX_tgt_e
   Tagatose ⇌  (extracellular space)

297. L-Threonine exchange (EX_thr__L_e)
   L-Threonine ⇌  (extracellular space)

298. Thymine exchange (EX_thym_e)
   Thymine ⇌  (extracellular space)

299. Thymidine exchange (EX_thymd_e)
   Thymidine ⇌  (extracellular space)

300. 2 4 6 Trinitrotoluene exchange (EX_tnt_e)
   2 4 6 Trinitrotoluene ⇌  (extracellular space)

301. EX tol LPAREN e RPAREN (EX_tol_e)
   Toluene ⇌  (extracellular space)

302. Trehalose exchange (EX_tre_e)
   Trehalose ⇌  (extracellular space)

303. L-Tryptophan exchange (EX_trp__L_e)
   L-Tryptophan ⇌  (extracellular space)

304. Thiosulfate exchange (EX_tsul_e)
   Thiosulfate ⇌  (extracellular space)

305. Tetradecanoate (n-C14:0) exchange (EX_ttdca_e)
   Tetradecanoate (n-C14:0) ⇌  (extracellular space)

306. Tetradecenoate (n-C14:1) exchange (EX_ttdcea_e)
   Tetradecenoate (n-C14:1) ⇌  (extracellular space)

307. Trithionate Exchange (EX_tton_e)
   Trithionate ⇌  (extracellular space)

308. D Tyrosine exchange (EX_tyr__D_e)
   D Tyrosine ⇌  (extracellular space)

309. L-Tyrosine exchange (EX_tyr__L_e)
   L-Tyrosine ⇌  (extracellular space)

310. UMP exchange (EX_ump_e)
   UMP ⇌  (extracellular space)

311. Uracil exchange (EX_ura_e)
   Uracil ⇌  (extracellular space)

312. Urea exchange (EX_urea_e)
   Urea ⇌  (extracellular space)

313. Uridine exchange (EX_uri_e)
   Uridine ⇌  (extracellular space)

314. Vaccenic acid exchange (EX_vacc_e)
   Vaccenic acid ⇌  (extracellular space)

315. D Valine exchange (EX_val__D_e)
   D Valine ⇌  (extracellular space)

316. L-Valine exchange (EX_val__L_e)
   L-Valine ⇌  (extracellular space)

317. EX vanlt LPAREN e RPAREN (EX_vanlt_e)
   Vanillate ⇌  (extracellular space)

318. Xanthine exchange (EX_xan_e)
   Xanthine ⇌  (extracellular space)

319. Xanthosine 5'-phosphate exchange (EX_xmp_e)
   Xanthosine 5'-phosphate ⇌  (extracellular space)

320. Xanthosine exchange (EX_xtsn_e)
   Xanthosine ⇌  (extracellular space)

321. Xylotriose exchange (EX_xyl3_e)
   Xylotriose ⇌  (extracellular space)

322. D-Xylose exchange (EX_xyl__D_e)
   D-Xylose ⇌  (extracellular space)

323. Xylan (4 backbone units, 1 glcur side chain) exchange (EX_xylan4_e)
   Xylan (4 backbone units, 1 glcur side chain) ⇌  (extracellular space)

324. Xylobiose exchange (EX_xylb_e)
   Xylobiose ⇌  (extracellular space)

325. Zinc exchange (EX_zn2_e)
   Zinc ⇌  (extracellular space)

326. Phosphoadenylyl selenate reductase  glutaredoxin (ADSELR2)
   3'-Phosphoadenylylselenate + Glutaredoxin (reduced) → Glutaredoxin (oxidized) + 2 H+ + Adenosine 3',5'-bisphosphate + Selenite  (cytosol)
   Genes: BJFLDI_02802

327. Glutaredoxin reductase (GRXR), EC 1.8.4.2
   Glutaredoxin (oxidized) + 2 Reduced glutathione → Glutaredoxin (reduced) + Oxidized glutathione  (cytosol)
   Genes: BJFLDI_02379 or BJFLDI_02802

Genes: BJFLDI_00111, BJFLDI_01765, BJFLDI_02802, BJFLDI_00780, BJFLDI_02379, BJFLDI_02314, BJFLDI_02315, BJFLDI_05613, BJFLDI_02320, BJFLDI_03064